One carbon pool by folate in Bacillus clausii (strain KSM-K16)
Subsystem of Path2Models BMID000000140784, a genome-scale metabolic model of Bacillus clausii (strain KSM-K16). It holds 29 reactions and 24 genes.
The model assigns no subsystems; reactions are grouped by the KEGG pathway of their KEGG reaction, so a group may be only a fragment of its pathway. Arrows are two-way because the pipeline did not curate directions.

1. 5,10-Methylenetetrahydrofolate:dUMP C-methyltransferase (MNXR5095_i), EC 2.1.1.45
   (6R)-5,10-methylenetetrahydrofolate + dUMP <-> dTMP + dihydrofolate(2-)  (intracellular)
   Genes: ABC2955 or MetaCyc_GHMP_3037_MONOMER

2. 5,6,7,8-tetrahydrofolate:NAD+ oxidoreductase (MNXR14705_i), EC 1.5.1.3
   H(+) + NADH(2-) + dihydrofolate(2-) <-> (6S)-5,6,7,8-tetrahydrofolate + NAD(+)  (intracellular)
   Genes: ABC2954

3. dihydrofolate:NAD+ oxidoreductase (MNXR14999_i), EC 1.5.1.3
   H(+) + NADH(2-) + folate <-> dihydrofolate(2-) + NAD(+)  (intracellular)
   Genes: ABC2954

4. 5,6,7,8-tetrahydrofolate:NADP+ oxidoreductase (MNXR1561_i), EC 1.5.1.3
   H(+) + dihydrofolate(2-) + NADPH <-> NADP(+) + (6S)-5,6,7,8-tetrahydrofolate  (intracellular)
   Genes: ABC2954 or MetaCyc_GHMP_3036_MONOMER

5. dihydrofolate:NADP+ oxidoreductase (MNXR2269_i), EC 1.5.1.3
   H(+) + NADPH + folate <-> dihydrofolate(2-) + NADP(+)  (intracellular)
   Genes: ABC2954

6. 5-methyltetrahydrofolate:NADP+ oxidoreductase (MNXR3645_i), EC 1.5.1.20, 1.7.99.5
   H(+) + (6R)-5,10-methylenetetrahydrofolate + NADPH <-> 5-methyltetrahydrofolate(2-) + NADP(+)  (intracellular)
   Genes: ABC1868

7. 5-Methyltetrahydrofolate:L-homocysteine S-methyltransferase (MNXR3495_i), EC 2.1.1.13, 2.1.1.14
   L-methionine zwitterion + (6S)-5,6,7,8-tetrahydrofolate <-> homocysteine zwitterion + 5-methyltetrahydrofolate(2-)  (intracellular)
   Genes: ABC1869 or ABC1449 or MetaCyc_GHMP_1937_MONOMER

8. 5-methyltetrahydrofolate:NAD+ oxidoreductase (MNXR3644_i), EC 1.5.1.20
   H(+) + NADH(2-) + (6R)-5,10-methylenetetrahydrofolate <-> 5-methyltetrahydrofolate(2-) + NAD(+)  (intracellular)
   Genes: ABC1868 or MetaCyc_GHMP_1936_MONOMER

9. 5-methyltetrahydrofolate:ferredoxin oxidoreductase (MNXR8683_i), EC 1.5.7.1
   2 H(+) + 2 reduced ferredoxin + (6R)-5,10-methylenetetrahydrofolate <-> 2 oxidized ferredoxin + 5-methyltetrahydrofolate(2-)  (intracellular)
   Genes: ABC1868

10. Trimethylsulfonium:tetrahydrofolate N-methyltransferase (MNXR15078_i), EC 2.1.1.19
   H(+) + 5-methyltetrahydrofolate(2-) + dimethyl sulfide <-> trimethylsulfonium + (6S)-5,6,7,8-tetrahydrofolate  (intracellular)

11. 10-Formyltetrahydrofolate:5'-phosphoribosylglycinamide formyltransferase (MNXR2551_i), EC 2.1.2.2
   H(+) + N(2)-formyl-N(1)-(5-phospho-D-ribosyl)glycinamide(2-) + (6S)-5,6,7,8-tetrahydrofolate <-> 10-formyltetrahydrofolate(2-) + N(1)-(5-phospho-D-ribosyl)glycinamide(1-)  (intracellular)
   Genes: ABC1033 or ABC1034 or MetaCyc_GHMP_1080_MONOMER

12. 10-Formyltetrahydrofolate:5'-phosphoribosyl-5-amino-4-imidazolecarboxamide formyltransferase (MNXR588_i), EC 2.1.2.3
   10-formyltetrahydrofolate(2-) + 5-amino-1-(5-phospho-D-ribosyl)imidazole-4-carboxamide(2-) <-> 5-formamido-1-(5-phospho-D-ribosyl)imidazole-4-carboxamide(2-) + (6S)-5,6,7,8-tetrahydrofolate  (intracellular)
   Genes: ABC1034 or ABC1033 or MetaCyc_GHMP_1081_MONOMER

13. 5,10-Methylenetetrahydrofolate:glycine hydroxymethyltransferase (MNXR2619_i), EC 2.1.2.1
   (6R)-5,10-methylenetetrahydrofolate + H2O + glycine <-> L-serine + (6S)-5,6,7,8-tetrahydrofolate  (intracellular)
   Genes: ABC3863 or ABC2495 or MetaCyc_GHMP_3943_MONOMER

14. S-aminomethyldihydrolipoylprotein:(6S)-tetrahydrofolate aminomethyltransferase (ammonia-forming) (MNXR55550_i), EC 2.1.2.10
   NH4(+) + dihydrolipoylprotein + (6R)-5,10-methylenetetrahydrofolate <-> (6S)-5,6,7,8-tetrahydrofolate + S(8)-aminomethyldihydrolipoylprotein  (intracellular)
   Genes: ABC2495 or ABC3863

15. 10-Formyltetrahydrofolate amidohydrolase (MNXR2317_i), EC 3.5.1.10
   H2O + 10-formyltetrahydrofolate(2-) <-> H(+) + formate + (6S)-5,6,7,8-tetrahydrofolate  (intracellular)
   Genes: ABC2781 or MetaCyc_GHMP_2862_MONOMER

16. Formate:tetrahydrofolate ligase (ADP-forming) (MNXR2319_i), EC 3.5.4.9, 6.3.4.3
   ATP + formate + (6S)-5,6,7,8-tetrahydrofolate <-> 10-formyltetrahydrofolate(2-) + ADP + phosphate  (intracellular)
   Genes: ABC1033 or ABC1034

17. 5,10-Methenyltetrahydrofolate 5-hydrolase (decyclizing) (MNXR3641_i), EC 3.5.4.9, 6.3.4.3
   H2O + (6R)-5,10-methenyltetrahydrofolate <-> H(+) + 10-formyltetrahydrofolate(2-)  (intracellular)
   Genes: ABC3388 or MetaCyc_GHMP_3470_MONOMER

18. 10-Formyltetrahydrofolate:L-methionyl-tRNA N-formyltransferase (MNXR55425_i), EC 2.1.2.9
   (6S)-5,6,7,8-tetrahydrofolate + N-formylmethionyl-tRNA(fMet) <-> 10-formyltetrahydrofolate(2-) + Met-tRNA(Met)  (intracellular)
   Genes: ABC2318

19. R04326 (MNXR15637_i), EC 2.1.2.2
   H2O + N(1)-(5-phospho-D-ribosyl)glycinamide(1-) + (6R)-5,10-methenyltetrahydrofolate <-> 2 H(+) + N(2)-formyl-N(1)-(5-phospho-D-ribosyl)glycinamide(2-) + (6S)-5,6,7,8-tetrahydrofolate  (intracellular)
   Genes: ABC1033

20. 5,6,7,8-tetrahydrofolate:NAD+ oxidoreductase (MNXR14706_i), EC 1.5.1.3
   2 H(+) + 2 NADH(2-) + folate <-> (6S)-5,6,7,8-tetrahydrofolate + 2 NAD(+)  (intracellular)
   Genes: ABC2954

21. 5,10-methylenetetrahydrofolate:NAD+ oxidoreductase (MNXR3643_i), EC 1.5.1.15, 1.5.1.5
   (6R)-5,10-methylenetetrahydrofolate + NAD(+) <-> NADH(2-) + (6R)-5,10-methenyltetrahydrofolate  (intracellular)
   Genes: ABC3388 or MetaCyc_GHMP_3470_MONOMER

22. 5,10-methylenetetrahydrofolate:NADP+ oxidoreductase (MNXR3642_i), EC 1.5.1.5
   (6R)-5,10-methylenetetrahydrofolate + NADP(+) <-> (6R)-5,10-methenyltetrahydrofolate + NADPH  (intracellular)
   Genes: ABC3388 or MetaCyc_GHMP_3470_MONOMER

23. 5-Formyltetrahydrofolate cyclo-ligase (ADP-forming) (MNXR55443_i), EC 6.3.3.2
   H(+) + ATP + 5-Formyltetrahydrofolate <-> H(+) + (6R)-5,10-methenyltetrahydrofolate + ADP + phosphate  (intracellular)
   Genes: ABC1722

24. S-Aminomethyldihydrolipoylprotein:(6S)-tetrahydrofolate aminomethyltransferase (ammonia-forming) (MNXR55428_i), EC 2.1.2.10
   H2O + (6R)-5,10-methenyltetrahydrofolate <-> H(+) + 5-Formyltetrahydrofolate  (intracellular)
   Genes: ABC2495

25. 5-Formiminotetrahydrofolate ammonia-lyase (cyclizing) (MNXR2315_i), EC 4.3.1.4
   2 H(+) + 5-formimidoyltetrahydrofolate(2-) <-> NH4(+) + (6R)-5,10-methenyltetrahydrofolate  (intracellular)

26. 5,6,7,8-tetrahydrofolate:NADP+ oxidoreductase (MNXR14707_i), EC 1.5.1.3
   2 H(+) + 2 NADPH + folate <-> 2 NADP(+) + (6S)-5,6,7,8-tetrahydrofolate  (intracellular)
   Genes: ABC2954

27. 5-Formiminotetrahydrofolate:L-glutamate N-formiminotransferase (MNXR32839_i), EC 2.1.2.5, 4.3.1.4
   L-glutamate + 5-formimidoyltetrahydrofolate(2-) <-> N-formimidoyl-L-glutamate(1-) + (6S)-5,6,7,8-tetrahydrofolate  (intracellular)
   Genes: ABC0371

28. 5,10-Methylenetetrahydrofolate:D-alanine 2-hydroxymethyltransferase (MNXR14750_i), EC 2.1.2.7
   D-alanine zwitterion + (6R)-5,10-methylenetetrahydrofolate + H2O <-> 2-methylserine zwitterion + (6S)-5,6,7,8-tetrahydrofolate  (intracellular)
   Genes: ABC2495 or ABC3863

29. 5-Formiminotetrahydrofolate:glycine N-formiminotransferase (MNXR6198_i), EC 2.1.2.4
   glycine + 5-formimidoyltetrahydrofolate(2-) <-> N-formimidoylglycine zwitterion + (6S)-5,6,7,8-tetrahydrofolate  (intracellular)
   Genes: MetaCyc_GHMP_3780_MONOMER